# Styrene degradation - Rhizobium sp. 11515TR
KEGG pathway rhr00643
Organism: Rhizobium sp. 11515TR (Prokaryotes > Bacteria > Alphaproteobacteria > Rhizobium)
The steps and any description are KEGG's general ones. This genome's genes are matched to them by orthology.
Class: Metabolism > Xenobiotics biodegradation and metabolism

Reactions
- Acrylonitrile => Acrylamide. Acrylamide <=> Acrylonitrile + H2O (R05379, EC 4.2.1.84). Catalysed by nitrile hydratase subunit alpha: nthA (CKA34_03195), nthA (CKA34_14405); nitrile hydratase subunit beta: CKA34_03200, CKA34_03205, nthB (CKA34_14400).
- Acrylamide => Acrylic acid. Acrylic acid + Ammonia <=> Acrylamide + H2O (R05551, EC 3.5.1.4). Catalysed by amidase: CKA34_22015.
- 3-Vinylcatechol => 2-Hydroxy-6-oxoocta-2,4,7-trienoate. 3-Vinylcatechol + Oxygen <=> 2-Hydroxy-6-oxoocta-2,4,7-trienoate (R05404, EC 1.13.11.2). Catalysed by catechol 2,3-dioxygenase: CKA34_08455.
- Phenylacetonitrile => 2-Phenylacetamide. Phenylacetonitrile + H2O <=> 2-Phenylacetamide (R07854, EC 4.2.1.84). Catalysed by nitrile hydratase subunit alpha: nthA; nitrile hydratase subunit beta: CKA34_03200, CKA34_03205, nthB.
- 2-Phenylacetamide => Phenylacetic acid. 2-Phenylacetamide + H2O <=> Phenylacetic acid + Ammonia (R02540, EC 3.5.1.4). Catalysed by amidase: CKA34_22015.

Other genes on the map
- CKA34_22730: acetamidase
